Glycine, serine, alanine, and threonine metabolism in Enterococcus faecium 9931110 4
Subsystem of AGORA2 Enterococcus faecium 9931110 4, a genome-scale metabolic model of Enterococcus faecium 9931110 4, version 2.01. It holds 8 reactions and 8 genes.

reaction | equation | compartment | EC | gene rule | PMID
ASAD: aspartate-semialdehyde dehydrogenase | L-Aspartate 4-semialdehyde + NADP+ + phosphate <-> 4-Phospho-L-aspartate + H+ + NADPH | cytosol | 1.2.1.11 | 1157441.3.456_2.peg | -
ASPK: aspartate kinase | L-aspartate + ATP <-> 4-Phospho-L-aspartate + ADP | cytosol | 2.7.2.4 | 1157441.3.457.peg | -
GCCb: glycine cleavage complex | S-Aminomethyldihydrolipoylprotein + 5,6,7,8-Tetrahydrofolate -> Dihydrolipolprotein + 5,10-Methylenetetrahydrofolate + Ammonium | cytosol | 2.1.2.10 | SI1_RS05845 and unknown gene | -
GCCc: glycine-cleavage complex | Dihydrolipolprotein + NAD+ -> H+ + Lipoylprotein + NADH | cytosol | 1.8.1.4 | (SI1_RS05845 and unknown genes and SI1_RS05845 and unknown gene) | -
GHMT2r: Glycine Hydroxymethyltransferase, Reversible | L-serine + 5,6,7,8-Tetrahydrofolate <-> Glycine + H2O + 5,10-Methylenetetrahydrofolate | cytosol | 2.1.2.1 | 1157441.3.2380.peg | -
GLYAT: glycine C-acetyltransferase | Acetyl-CoA + Glycine <-> L-2-amino-3-oxobutanoic acid + CoA | cytosol | 2.3.1.29 | 1157441.3.1410_4.peg | -
PGCDr: 3-Phospho-D-glycerateNAD+ 2-oxidoreductase | 3-Phospho-D-glycerate + NAD+ <-> 3-phosphonatooxypyruvate(3-) + H+ + NADH | cytosol | 1.1.1.95 | 1157441.3.2042.peg or 1157441.3.2419.peg | -
THRD: L-threonine dehydrogenase | NAD+ + L-threonine -> L-2-amino-3-oxobutanoic acid + H+ + NADH | cytosol | 1.1.1.103 | 1157441.3.1409.peg | -